Fluorobenzoate degradation in Salmonella enterica subsp enterica serovar Enteritidis str 648902 6 8
Subsystem of AGORA2 Salmonella enterica subsp enterica serovar Enteritidis str 648902 6 8, a genome-scale metabolic model of Salmonella enterica subsp enterica serovar Enteritidis str 648902 6 8, version 2.01. It holds 3 reactions and 1 gene.

reaction | equation | compartment | EC | gene rule | PMID
3FCHDCOR: 3-fluorocyclohexadiene-cis,cis-1,2-diol-1-carboxylate:NAD+oxidoreductase (decarboxylating) | 3-Fluorocyclohexadiene-cis,cis-1,2-diol-1-carboxylate + NAD+ -> 3-Fluorocatechol + CO2 + NADH | cytosol | - | WP_000752163.1 | -
4FCHDCOR: 4-fluorocyclohexadiene-cis,cis-1,2-diol-1-carboxylate:NAD+oxidoreductase (decarboxylating) | 4-Fluorocyclohexadiene-cis,cis-1,2-diol-1-carboxylate + NAD+ <-> 4-Fluorocatechol + CO2 + NADH | cytosol | - | WP_000752163.1 | -
5FCHDCOR: 5-Fluorocyclohexadiene-cis,cis-1,2-diol-1-carboxylate:NAD+oxidoreductase (decarboxylating) | 5-Fluorocyclohexadiene-cis,cis-1,2-diol-1-carboxylate + NAD+ <-> 4-Fluorocatechol + CO2 + NADH | cytosol | - | WP_000752163.1 | -